One subsystem of AGORA2 Escherichia coli MS 146 1, a genome-scale metabolic model of Escherichia coli MS 146 1, version 2.01: 39 reactions and 39 genes.

reaction | equation | compartment | EC | gene rule | PMID
R07384 | CMP + 2 H+ + Plasmenylethanolamine <-> 1-Alkenyl-2-acylglycerol + CDP-ethanolamine(1-) | cytosol | - | HMPREF9543_RS08920 or WP_000964131.1 | -
Ethanolamine ammonia-lyase | Ethanolamine -> Acetaldehyde + Ammonium | cytosol | 4.3.1.7 | (HMPREF9543_RS01945 or WP_000769961.1) or (HMPREF9543_RS01950 or WP_000372316.1) or (WP_000423742.1 or HMPREF9543_RS16610) | -
Ethanolamine phosphorylase | Ethanolamine + phosphate -> (2-Aminoethyl)phosphonate + Hydrogen peroxide | cytosol | 4.99.1.- | HMPREF9543_RS11400 | -
glucosamine-1-phosphate N-acetyltransferase | Acetyl-CoA + D-Glucosamine 1-phosphate -> N-Acetyl-D-glucosamine 1-phosphate + CoA + H+ | cytosol | 2.3.1.157 | 749540.3.1023_5_4.peg | -
glutamine synthetase (uaaAgld) | ATP + Ammonium + Undecaprenyl-diphospho-N-acetylmuramoyl-(N-acetylglucosamine)-L-alanyl-D-glutamyl-L-lysyl-D-alanyl-D-alanine -> ADP + H+ + phosphate + Undecaprenyl-diphospho-N-acetylmuramoyl-(N-acetylglucosamine)-L-alanyl-D-glutaminyl-L-lysyl-D-alanyl-D-alanine | cytosol | 6.3.1.2 | HMPREF9543_RS00585 | -
3-hydroxybutyryl-CoA dehydrogenase | 3-hydroxyadipyl-CoA + NAD+ -> 2 H+ + NADH + 3-Oxoadipyl-CoA | cytosol | 1.1.1.157 | - | -
Hexadecanoyl(palmitoyl)-glycerol-3-phosphate O-acyltransferase | Glycerol 3-phosphate + fa6coa,Iso-C16:0 CoA Isohexadecanoyl-CoA <-> 1-hexadecanoyl-sn-glycerol 3-phosphate + CoA | cytosol | - | (HMPREF9543_RS14615 or WP_001272796.1) or (HMPREF9543_RS16815 and HMPREF9543_RS15770) | -
phosphoglucosamine mutase | D-Glucosamine 1-phosphate <-> D-Glucosamine 6-phosphate | cytosol | 5.4.2.10 | 749540.3.1462_3.peg | -
Stearoyl-glycerol-3-phosphate O-acyltransferase | Glycerol 3-phosphate + Stearoyl-CoA (n-C18:0CoA) -> 1-octadecanoyl-sn-glycerol 3-phosphate + CoA | cytosol | - | (HMPREF9543_RS14615 or WP_001272796.1) or (HMPREF9543_RS16815 and HMPREF9543_RS15770) | -
Tetradecanoyl-CoA(myristoyl)-glycerol-3-phosphate O-acyltransferase | Glycerol 3-phosphate + Tetradecanoyl-CoA (n-C14:0CoA) <-> 1-tetradecanoyl-sn-glycerol 3-phosphate + CoA | cytosol | - | (WP_001272796.1 or HMPREF9543_RS14615) or (HMPREF9543_RS16815 and HMPREF9543_RS15770) | -
dTDP-4-amino-4,6-dideoxy-D-glucose transaminase | dTDP-4-dehydro-6-deoxy-alpha-D-glucose(2-) + L-glutamate -> 2-Oxoglutarate + dTDP-4-amino-4,6-dideoxy-D-galactose | cytosol | 2.6.1.59 | HMPREF9543_RS09955 | -
dTDP-4-amino-4,6-dideoxy-D-glucose acetyltransferase | Acetyl-CoA + dTDP-4-amino-4,6-dideoxy-D-galactose -> CoA + dTDP-4-acetamido-4,6-dideoxy-D-galactose + H+ | cytosol | 2.3.1.210 | HMPREF9543_RS09950 | -
DTDP-4-Dehydrorhamnose 3, 5-Epimerase | dTDP-4-dehydro-6-deoxy-alpha-D-glucose(2-) -> dTDP-4-dehydro-6-deoxy-L-mannose(2-) | cytosol | 5.1.3.13 | WP_001021402.1 or HMPREF9543_RS19320 | -
myristoyl-lipoteichoic acid synthesis (n=24), linked, N-acetylglucosamine substituted | Myristoyllipoteichoic acid (n=24), linked, unsubstituted + 24 UDP-N-acetyl-alpha-D-glucosamine(2-) <-> 24 H+ + Myristoyllipoteichoic acid (n=24), linked, N-acetyl-D-glucosamine + 24 UDP | cytosol | 2.7.8.- | HMPREF9543_RS09920 | -
palmitoyl-lipoteichoic acid synthesis (n=24), linked, N-acetylglucosamine substituted | Palmitoyllipoteichoic acid (n=24), linked, unsubstituted + 24 UDP-N-acetyl-alpha-D-glucosamine(2-) <-> 24 H+ + Palmitoyllipoteichoic acid (n=24), linked, N-acetyl-D-glucosamine + 24 UDP | cytosol | 2.7.8.- | HMPREF9543_RS09920 | -
stearoyl-lipoteichoic acid synthesis (n=24), linked, N-acetylglucosamine substituted | Stearoyllipoteichoic acid (n=24), linked, unsubstituted + 24 UDP-N-acetyl-alpha-D-glucosamine(2-) <-> 24 H+ + Stearoyllipoteichoic acid (n=24), linked, N-acetyl-D-glucosamine + 24 UDP | cytosol | 2.7.8.- | HMPREF9543_RS09920 | -
anteisopentadecanoyl-lipoteichoic acid synthesis (n=24), linked, N-acetylglucosamine substituted | Anteisopentadecanoyllipoteichoic acid (n=24), linked, unsubstituted + 24 UDP-N-acetyl-alpha-D-glucosamine(2-) <-> Anteisopentadecanoyllipoteichoic acid (n=24), linked, N-acetyl-D-glucosamine + 24 H+ + 24 UDP | cytosol | 2.7.8.- | HMPREF9543_RS09920 | -
anteisoheptadecanoyl-lipoteichoic acid synthesis (n=24), linked, N-acetylglucosamine substituted | Anteisoheptadecanoyllipoteichoic acid (n=24), linked, unsubstituted + 24 UDP-N-acetyl-alpha-D-glucosamine(2-) <-> Anteisoheptadecanoyllipoteichoic acid (n=24), linked, N-acetyl-D-glucosamine + 24 H+ + 24 UDP | cytosol | 2.7.8.- | HMPREF9543_RS09920 | -
isotetradecanoyl-lipoteichoic acid synthesis (n=24), linked, N-acetylglucosamine substituted | Isotetradecanoyllipoteichoic acid (n=24), linked, unsubstituted + 24 UDP-N-acetyl-alpha-D-glucosamine(2-) <-> 24 H+ + Isotetradecanoyllipoteichoic acid (n=24), linked, N-acetyl-D-glucosamine + 24 UDP | cytosol | 2.7.8.- | HMPREF9543_RS09920 | -
isopentadecanoyl-lipoteichoic acid synthesis (n=24), linked, N-acetylglucosamine substituted | Isopentadecanoyllipoteichoic acid (n=24), linked, unsubstituted + 24 UDP-N-acetyl-alpha-D-glucosamine(2-) <-> 24 H+ + Isopentadecanoyllipoteichoic acid (n=24), linked, N-acetyl-D-glucosamine + 24 UDP | cytosol | 2.7.8.- | HMPREF9543_RS09920 | -
isohexadecanoyl-lipoteichoic acid synthesis (n=24), linked, N-acetylglucosamine substituted | Isohexadecanoyllipoteichoic acid (n=24), linked, unsubstituted + 24 UDP-N-acetyl-alpha-D-glucosamine(2-) <-> 24 H+ + Isohexadecanoyllipoteichoic acid (n=24), linked, N-acetyl-D-glucosamine + 24 UDP | cytosol | 2.7.8.- | HMPREF9543_RS09920 | -
isoheptadecanoyl-lipoteichoic acid synthesis (n=24), linked, N-acetylglucosamine substituted | Isoheptadecanoyllipoteichoic acid (n=24), linked, unsubstituted + 24 UDP-N-acetyl-alpha-D-glucosamine(2-) <-> 24 H+ + Isoheptadecanoyllipoteichoic acid (n=24), linked, N-acetyl-D-glucosamine + 24 UDP | cytosol | 2.7.8.- | HMPREF9543_RS09920 | -
UDP-N-acetylenolpyruvoylglucosamine reductase | H+ + NADPH + UDP-N-acetyl-3-O-(1-carboxyvinyl)-D-glucosamine -> NADP+ + UDP-N-acetylmuramate | cytosol | 1.1.1.158 | HMPREF9543_RS00680 or WP_001016699.1 | -
UDP-N-acetylmuramoyl-L-alanine synthetase | L-alanine + ATP + UDP-N-acetylmuramate -> ADP + H+ + phosphate + UDP-N-acetylmuramoyl-L-alanine | cytosol | 6.3.2.8 | HMPREF9543_RS08900 or (WP_000044843.1 or WP_000919231.1) | -
UDP-N-acetylmuramoyl-L-alanyl-D-glutamate synthetase | ATP + D-Glutamate + UDP-N-acetylmuramoyl-L-alanine -> ADP + H+ + phosphate + UDP-N-acetylmuramoyl-L-alanyl-D-glutamate | cytosol | 6.3.2.9 | HMPREF9543_RS08915 | -
UDP-N-acetylmuramoyl-L-alanyl-D-glutamate:L-lysine ligase | ATP + L-lysine + UDP-N-acetylmuramoyl-L-alanyl-D-glutamate <-> ADP + H+ + phosphate + UDP-N-acetylmuramoyl-L-alanyl-alpha-D-glutamyl-L-lysine | cytosol | - | WP_000192748.1 or HMPREF9543_RS20045 | -
UDP-N-acetylmuramoyl-L-alanyl-D-glutamyl-meso-2,6-diaminopimelate synthetase | meso-2,6-Diaminoheptanedioate + ATP + UDP-N-acetylmuramoyl-L-alanyl-D-glutamate -> ADP + H+ + phosphate + UDP-N-acetylmuramoyl-L-alanyl-D-gamma-glutamyl-meso-2,6-diaminopimelate | cytosol | 6.3.2.13 | HMPREF9543_RS08930 | -
UDP-N-acetylmuramoyl-L-alanyl-D-glutamyl-meso-2,6-diaminopimeloyl-D-alanyl-D-alanine synthetase | D-Alanyl-D-alanine + ATP + UDP-N-acetylmuramoyl-L-alanyl-D-gamma-glutamyl-meso-2,6-diaminopimelate -> ADP + H+ + phosphate + UDP-N-acetylmuramoyl-L-alanyl-D-glutamyl-meso-2,6-diaminopimeloyl-D-alanyl-D-alanine | cytosol | 6.3.2.15 | - | -
phospho-N-acetylmuramoyl-pentapeptide-transferase (meso-2,6-diaminopimelate) | Undecaprenyl phosphate + UDP-N-acetylmuramoyl-L-alanyl-D-glutamyl-meso-2,6-diaminopimeloyl-D-alanyl-D-alanine -> Undecaprenyl-diphospho-N-acetylmuramoyl-L-alanyl-D-glutamyl-meso-2,6-diaminopimeloyl-D-alanyl-D-alanine + UMP | cytosol | 2.7.8.13 | HMPREF9543_RS08920 or WP_000964131.1 | -
UDP-N-acetylglucosamine-N-acetylmuramyl-(pentapeptide)pyrophosphoryl-undecaprenol N-acetylglucosamine transferase | UDP-N-acetyl-alpha-D-glucosamine(2-) + Undecaprenyl-diphospho-N-acetylmuramoyl-L-alanyl-D-glutamyl-meso-2,6-diaminopimeloyl-D-alanyl-D-alanine -> H+ + Undecaprenyl-diphospho-N-acetylmuramoyl-(N-acetylglucosamine)-L-ala-D-glu-meso-2,6-diaminopimeloyl-D-ala-D-ala + UDP | cytosol | 2.4.1.227 | WP_000016560.1 or HMPREF9543_RS08905 | -
glutamine synthetase (uaagmda) | ATP + Ammonium + Undecaprenyl-diphospho-N-acetylmuramoyl-(N-acetylglucosamine)-L-ala-D-glu-meso-2,6-diaminopimeloyl-D-ala-D-ala -> ADP + H+ + phosphate + Undecaprenyl-diphospho-N-acetylmuramoyl-(N-acetylglucosamine)-L-alanyl-D-glutaminyl-meso-2,6-diaminopimeloyl-D-alanyl-D-alanine | cytosol | 6.3.1.2 | HMPREF9543_RS00585 | -
Peptidoglycan subunit synthesis | Peptidoglycan polymer (n-1 subunits) + H+ + Undecaprenyl-diphospho-N-acetylmuramoyl-(N-acetylglucosamine)-L-ala-D-glu-meso-2,6-diaminopimeloyl-D-ala-D-ala -> Peptidoglycan polymer (n subunits) + CO2 + Undecaprenyl diphosphate | cytosol | - | HMPREF9543_RS08620 or HMPREF9543_RS11270 | -
undecaprenyl-diphosphatase | H2O + Undecaprenyl diphosphate -> H+ + phosphate + Undecaprenyl phosphate | cytosol | 3.6.1.27 | WP_001326793.1 or WP_001281927.1 or HMPREF9543_RS15780 | -
UDP-N-acetylglucosamine:undecaprenylphosphate N-acetylglucosamine -1-phosphate transferase | UDP-N-acetyl-alpha-D-glucosamine(2-) + Undecaprenyl phosphate -> UMP + Undecaprenyl diphospho N-acetyl-glucosamine | cytosol | 2.7.8.33 | HMPREF9543_RS09920 | -
phospho-N-acetylmuramoyl-pentapeptide-transferase (gamma-glutamate) | UDP-N-acetylmuramoyl-L-alanyl-gamma-D-glutamyl-L-lysyl-D-alanyl-D-alanine + Undecaprenyl phosphate -> Undecaprenyl-diphospho-N-acetylmuramoyl-L-alanyl-gamma-D-glutamyl-L-lysyl-D-alanyl-D-alanine + UMP | cytosol | 2.7.8.13 | WP_000964131.1 or HMPREF9543_RS08920 | -
UDP-N-acetylglucosamine-N-acetylmuramyl-(pentapeptide)pyrophosphoryl-undecaprenol N-acetylglucosamine transferase | Undecaprenyl-diphospho-N-acetylmuramoyl-L-alanyl-gamma-D-glutamyl-L-lysyl-D-alanyl-D-alanine + UDP-N-acetyl-alpha-D-glucosamine(2-) -> H+ + Undecaprenyl-diphospho-N-acetylmuramoyl-(N-acetylglucosamine)-L-alanyl-gamma-D-glutamyl-L-lysyl-D-alanyl-D-alanine + UDP | cytosol | 2.4.1.227 | HMPREF9543_RS08905 or WP_000016560.1 | -
glutamine synthetase (uaaGgla) | ATP + Ammonium + Undecaprenyl-diphospho-N-acetylmuramoyl-(N-acetylglucosamine)-L-alanyl-gamma-D-glutamyl-L-lysyl-D-alanyl-D-alanine -> ADP + H+ + phosphate + Undecaprenyl-diphospho-N-acetylmuramoyl-(N-acetylglucosamine)-L-alanyl-D-isoglutaminyl-L-lysyl-D-alanyl-D-alanine | cytosol | 6.3.1.2 | HMPREF9543_RS00585 | -
Undecaprenyl diphosphate synthase | Farnesyl diphosphate + 8 Isopentenyl diphosphate -> 8 Diphosphate + Undecaprenyl diphosphate | cytosol | 2.5.1.31 | HMPREF9543_RS08500 | -
URFGTT | 2-Octaprenyl-6-methoxy-1,4-benzoquinone + S-Adenosyl-L-methionine -> 2-Octaprenyl-3-methyl-6-methoxy-1,4-benzoquinone + S-Adenosyl-L-homocysteine + H+ | cytosol | 2.1.1.- | 749540.3.2585_13.peg | -

Subsystem: Cell wall biosynthesis